One subsystem of YL27 (AGStecher/OMM12-Resource), a genome-scale metabolic model of an organism or community that the file does not name: 14 reactions.

reaction | equation | compartment | EC | gene rule | PMID
Palmitoyl-CoA hydrolase | H2O + Palmitoyl-CoA -> H+ + CoA + Palmitate | cytosol | 3.1.2.2 | - | -
decanoyl-CoA hydrolase | H2O + Decanoyl-CoA -> H+ + CoA + Decanoate | cytosol | 3.1.2.2 | - | -
lauroyl-CoA hydrolase | H2O + Lauroyl-CoA -> H+ + CoA + ddca | cytosol | 3.1.2.2 | - | -
myristoyl-CoA hydrolase | H2O + Myristoyl-CoA -> H+ + CoA + Myristic acid | cytosol | 3.1.2.2 | - | -
Stearoyl-CoA hydrolase | H2O + strcoa -> H+ + CoA + ocdca | cytosol | 3.1.2.2 | - | -
Icosanoyl-CoA hydrolase | H2O + Icosanoyl-CoA -> 2 H+ + CoA + Arachidic acid | cytosol | 3.1.2.2 | - | -
Oleoyl-CoA hydrolase | H2O + Oleoyl-CoA -> H+ + CoA + Oleate | cytosol | 3.1.2.2 | - | -
Linoleoyl-CoA hydrolase | H2O + Linoleoyl-CoA -> 2 H+ + CoA + Linoleate | cytosol | 3.1.2.2 | - | -
rxn11713 | H2O + alpha-Linolenoyl-CoA -> 2 H+ + CoA + Linolenate | cytosol | 3.1.2.2 | - | -
rxn11714 | H2O + (5Z,8Z,11Z,14Z,17Z)-Icosapentaenoyl-CoA -> 2 H+ + CoA + Eicosapentaenoic acid | cytosol | 3.1.2.2 | - | -
rxn11715 | H2O + (4Z,7Z,10Z,13Z,16Z,19Z)-Docosahexaenoyl-CoA -> 2 H+ + CoA + Docosahexaenoic acid | cytosol | 3.1.2.2 | - | -
rxn11716 | H2O + gamma-Linolenoyl-CoA -> 2 H+ + CoA + Gamolenic acid | cytosol | 3.1.2.2 | - | -
rxn11717 | H2O + 8,11,14-Icosatrienoyl-CoA -> 2 H+ + CoA + 8,11,14-Icosatrienoate | cytosol | 3.1.2.2 | - | -
rxn11718 | H2O + Arachidonyl-CoA -> 2 H+ + CoA + Arachidonate | cytosol | 3.1.2.2 | - | -

Subsystem: oleate biosynthesis II (animals and fungi)